One subsystem of 1263835.4 (emmamglass/PATHGENN), a genome-scale metabolic model of Mycoplasmoides pneumoniae MAC: 5 reactions and 3 genes.
The model file names no subsystems; reactions are grouped by the subsystem or pathway that their identifiers have in BiGG, VMH, KEGG or MetaCyc, so a group may be only a fragment of its pathway.
Gene identifiers with a prefix, such as mpn:MPN674, appear to be sequence matches in KEGG and can belong to other species.

reaction | equation | compartment | EC | gene rule | PMID
3-Mercaptolactate:NAD+ oxidoreductase | 3-Mercaptolactate + NAD <-> Mercaptopyruvate + NADH + H+ | cytosol | 1.1.1.27 | mpn:MPN674 | -
2-keto-4-methylthiobutyrate transamination | 4-methylthio 2-oxobutyrate + L-Glutamate <-> 2-Oxoglutarate + L-Methionine | cytosol | 2.6.1.5, 2.6.1.57 | mdv:C5Q96_00430 | -
Methionine Adenosyltransferase | L-Methionine + H2O + ATP -> Phosphate + PPi + S-Adenosyl-L-methionine + H+ | cytosol | 2.5.1.6 | mpn:MPN060 | -
L-Cysteine Hydrogen-Sulfide-Lyase (Deaminating; Pyruvate-Forming) | H2O + L-Cysteine -> H2S + NH3 + Pyruvate + H+ | cytosol | 4.1.99.1, 4.4.1.1, 4.4.1.28 | - | -
Cystathionine Beta-Lyase | NH3 + Pyruvate + H+ + H2S -> H2O + L-Cysteine | cytosol | 4.1.99.1, 4.4.1.1, 4.4.1.28 | - | -

Subsystem: Cysteine and methionine metabolism